Reactions with no subsystem in an organism or community that the file does not name
Subsystem of GCF_964251295.1 (pascalaldo/bigg_models_data), a genome-scale metabolic model of an organism or community that the file does not name. It holds 203 reactions and 8 genes.

1. AMP deaminase (AMPD2)
   AMP + H2O → IMP + Ammonia  (cytosol)
   Genes: CLOINNGCF_964251295_01570

2. Anthranilate synthase (NH3) (ANSN)
   Chorismate + Ammonia → Anthranilate + H2O + Pyruvate  (cytosol)
   Genes: CLOINNGCF_964251295_02645

3. Pyruvate acetaldehydetransferase (decarboxylating) (ACLSa_1)
   2 H+ + Pyruvate + Thiamine diphosphate → 2-(alpha-Hydroxyethyl)thiamine diphosphate + CO2  (cytosol)
   Genes: CLOINNGCF_964251295_13350

4. 2-aceto-2-hydroxybutanoate synthase (ACHBS2)
   2-(alpha-Hydroxyethyl)thiamine diphosphate + 2-Oxobutanoate → (S)-2-Aceto-2-hydroxybutanoate + H+ + Thiamine diphosphate  (cytosol)
   Genes: CLOINNGCF_964251295_13350

5. Biomass reaction (Growth)
   0.000223 10-Formyltetrahydrofolate + 0.513689 L-Alanine + 0.000223 S-Adenosyl-L-methionine + 0.295792 L-Arginine + 0.241055 L-Asparagine + 0.241055 L-Aspartate + 54.1248 ATP + 0.005205 Calcium + 0.005205 Chloride + 0.000576 CoA + 0.0001 Co2+ + 0.133508 CTP + 0.000709 Copper + 0.09158 L-Cysteine + 0.026166 DATP + 0.027017 DCTP + 0.027017 DGTP + 0.026166 DTTP + 0.000223 FAD + 0.006715 Fe2+ + 0.007808 Iron (Fe3+) + 0.26316 L-Glutamine + 0.26316 L-Glutamate + 0.612638 Glycine + 0.215096 GTP + 48.6015 H2O + 0.094738 L-Histidine + 0.290529 L-Isoleucine + 0.195193 Potassium + 0.450531 L-Leucine + 0.343161 L-Lysine + 0.153686 L-Methionine + 0.008675 Magnesium + 0.000223 5,10-Methylenetetrahydrofolate + 0.000691 Manganese + 0.0001 Menaquinol 8 + 0.001831 NAD+ + 0.000447 NADP+ + 0.185265 L-Phenylalanine + 0.221055 L-Proline + 0.000223 Pyridoxal 5'-phosphate + 0.000223 Riboflavin C17H20N4O6 + 0.215792 L-Serine + 0.004338 Sulfate + 0.000223 5,6,7,8-Tetrahydrofolate + 0.000223 Thiamine diphosphate + 0.253687 L-Threonine + 0.056843 L-Tryptophan + 0.137896 L-Tyrosine + 0.1 Undecaprenyl-diphospho-N-acetylmuramoyl-(N-acetylglucosamine)-L-ala-D-glu-meso-2,6-diaminopimeloyl-D-ala-D-ala + 0.144104 UTP + 0.423162 L-Valine + 0.000341 Zinc → 53.95 ADP + 53.95 H+ + 53.9457 Phosphate + 0.773903 Diphosphate  (cytosol)

6. Acetolactate synthase (ACLSb_1)
   2-(alpha-Hydroxyethyl)thiamine diphosphate + Pyruvate → (S)-2-Acetolactate + H+ + Thiamine diphosphate  (cytosol)
   Genes: CLOINNGCF_964251295_13350

7. CTP synthase (NH3) (CTPS1_2)
   ATP + Ammonia + UTP → ADP + CTP + H+ + Phosphate  (cytosol)
   Genes: CLOINNGCF_964251295_15665

8. 1 4 dihydroxy 2 naphthoate octaprenyltransferase (DHNAOT_1)
   1,4-Dihydroxy-2-naphthoate + NAD+ + All-trans-Octaprenyl diphosphate → 2-Demethylmenaquinone 8 + CO2 + NADH + Diphosphate  (cytosol)

9. Aldose 1 epimerase (GALM)
   D-Galactose ⇌ Alpha D galactose  (cytosol)

10. Galactokinase (GALK2)
   Alpha D galactose + ATP → ADP + Alpha-D-Galactose 1-phosphate + H+  (cytosol)
   Genes: CLOINNGCF_964251295_03530

11. Glutamine synthetase (GLNS_1)
   ATP + L-Glutamate + Ammonia → ADP + L-Glutamine + Phosphate  (cytosol)
   Genes: CLOINNGCF_964251295_14025

12. Hydroxymethylbilane synthase (HMBS_1)
   H2O + 4 Porphobilinogen → 4 H+ + Hydroxymethylbilane + 4 Ammonia  (cytosol)

13. NADH oxidase (NOX), EC 1.6.3.1, 1.6.3.3
   H+ + NADH + O2 → Hydrogen peroxide + NAD+  (cytosol)
   Genes: CLOINNGCF_964251295_17260 and CLOINNGCF_964251295_17265

14. EX_2ameph_e
   2-Aminoethylphosphonate ⇌  (extracellular space)

15. 2  Hydroxymethyl phenol exchange (EX_2hxmp_e)
   2 Hydroxymethyl phenol ⇌  (extracellular space)

16. 2 Phosphoglycolate exchange (EX_2pglyc_e)
   2-Phosphoglycolate ⇌  (extracellular space)

17. 4-Aminobutanoate exchange (EX_4abut_e)
   4-Aminobutanoate ⇌  (extracellular space)

18. 4-Amino-5-hydroxymethyl-2-methylpyrimidin e exchange (EX_4ahmmp_e)
   4-Amino-5-hydroxymethyl-2-methylpyrimidine ⇌  (extracellular space)

19. 4-Hydroxy-benzyl alcohol exchange (EX_4hba_e)
   4-Hydroxy-benzyl alcohol ⇌  (extracellular space)

20. 5-Dehydro-D-gluconate exchange (EX_5dglcn_e)
   5-Dehydro-D-gluconate ⇌  (extracellular space)

21. L-alanine-L-glutamate exchange (EX_LalaLglu_e)
   L-alanine-L-glutamate ⇌  (extracellular space)

22. R  3 Hydroxy 4Z decenic acid exchange (EX_R3hdec4e_e)
   3 Hydroxy 4Z decenic acid ⇌  (extracellular space)

23. R  3 hydroxydecanoic acid exchange (EX_R_3hdcaa_e)
   3 hydroxydecanoic acid ⇌  (extracellular space)

24. L Arabinitol exchange (EX_abt__L_e)
   L Arabinitol ⇌  (extracellular space)

25. L Arabinitol exchange (EX_abt_e)
   L Arabinitol ⇌  (extracellular space)

26. Acetaldehyde exchange (EX_acald_e)
   Acetaldehyde ⇌  (extracellular space)

27. N-Acetyl-D-glucosamine exchange (EX_acgam_e)
   N-Acetyl-D-glucosamine ⇌  (extracellular space)

28. N-Acetyl-D-mannosamine exchange (EX_acmana_e)
   N-Acetyl-D-mannosamine ⇌  (extracellular space)

29. EX actn R LPAREN e RPAREN (EX_actn__R_e)
   R Acetoin ⇌  (extracellular space)

30. Adenine exchange (EX_ade_e)
   Adenine ⇌  (extracellular space)

31. Ala L asp L exchange (EX_ala_L_asp__L_e)
   Ala L asp L ⇌  (extracellular space)

32. Ala L glu L exchange (EX_ala_L_glu__L_e)
   Ala L glu L ⇌  (extracellular space)

33. EX_ala_L_thr__L_e
   Ala-L-Thr-L ⇌  (extracellular space)

34. D-Alanine exchange (EX_ala__D_e)
   D-Alanine ⇌  (extracellular space)

35. L-Alanine exchange (EX_ala__L_e)
   L-Alanine ⇌  (extracellular space)

36. Ala-gln exchange (EX_ala_gln_e)
   Ala-Gln ⇌  (extracellular space)

37. Ala-His exchange (EX_ala_his_e)
   Ala-His ⇌  (extracellular space)

38. Ala-leu exchange (EX_ala_leu_e)
   Ala-Leu ⇌  (extracellular space)

39. D-Alanyl-D-alanine exchange (EX_alaala_e)
   D-Alanyl-D-alanine ⇌  (extracellular space)

40. L-alanylglycine exchange (EX_alagly_e)
   L-alanylglycine ⇌  (extracellular space)

41. N-Acetyl-D-glucosamine(anhydrous)N-Acetylmuramic acid exchange (EX_anhgm_e)
   N-Acetyl-D-glucosamine(anhydrous)N-Acetylmuramic acid ⇌  (extracellular space)

42. L-Arabinose exchange (EX_arab__L_e)
   L-Arabinose ⇌  (extracellular space)

43. Arbutin exchange (EX_arbt_e)
   Arbutin ⇌  (extracellular space)

44. L-Arginine exchange (EX_arg__L_e)
   L-Arginine ⇌  (extracellular space)

45. L-Ascorbate exchange (EX_ascb__L_e)
   L-Ascorbate ⇌  (extracellular space)

46. L-Asparagine exchange (EX_asn__L_e)
   L-Asparagine ⇌  (extracellular space)

47. D-Aspartate exchange (EX_asp__D_e)
   D-Aspartate ⇌  (extracellular space)

48. L-Aspartate exchange (EX_asp__L_e)
   L-Aspartate ⇌  (extracellular space)

49. Beta alanyl L alanine exchange (EX_balaala_e)
   Beta alanylL alanine ⇌  (extracellular space)

50. Beta alanyl beta alanine exchange (EX_balabala_e)
   Beta alanyl beta alanine ⇌  (extracellular space)

51. Beta alanyl L glycine exchange (EX_balagly_e)
   Beta alanylL glycine ⇌  (extracellular space)

52. Beta alanyl L leucine exchange (EX_balaleu_e)
   Beta alanylL leucine ⇌  (extracellular space)

53. Beta Alaninamide exchange (EX_balamd_e)
   Beta Alaninamide ⇌  (extracellular space)

54. Biotin exchange (EX_btn_e)
   Biotin ⇌  (extracellular space)

55. Benzoate exchange (EX_bz_e)
   Benzoate ⇌  (extracellular space)

56. Calcium exchange (EX_ca2_e), EC 3.6.3.8
   Calcium ⇌  (extracellular space)

57. Exchange reaction for carnosine (EX_carn_e)
   L-Carnosine ⇌  (extracellular space)

58. Cellulose (n=4 repeating units) exchange (EX_cell4_e)
   Cellulose (n=4 repeating units) ⇌  (extracellular space)

59. Cellobiose exchange (EX_cellb_e)
   Cellobiose ⇌  (extracellular space)

60. Cys-Gly exchange (EX_cgly_e)
   Cys Gly ⇌  (extracellular space)

61. Choline exchange (EX_chol_e)
   Choline ⇌  (extracellular space)

62. EX chols LPAREN e RPAREN (EX_chols_e)
   Choline sulfate ⇌  (extracellular space)

63. Citrate exchange (EX_cit_e)
   Citrate ⇌  (extracellular space)

64. Chloride exchange (EX_cl_e)
   Chloride ⇌  (extracellular space)

65. Carboxymycobactin T  R8 carbon  final carbon is carboxyl group  exchange (EX_cmcbtt_e)
   Carboxymycobactin T (R=8 carbon, final carbon is carboxyl group) ⇌  (extracellular space)

66. CO2 exchange (EX_co2_e)
   CO2 ⇌  (extracellular space)

67. Co2+ exchange (EX_cobalt2_e)
   Co2+ ⇌  (extracellular space)

68. Cu2+ exchange (EX_cu2_e)
   Copper ⇌  (extracellular space)

69. L-Cysteine exchange (EX_cys__L_e)
   L-Cysteine ⇌  (extracellular space)

70. EX_d23hb_e
   2,3-dihydroxybenzoate ⇌  (extracellular space)

71. EX_dachi_e
   Diacetylchitobiose ⇌  (extracellular space)

72. Deoxycytidine exchange (EX_dcyt_e)
   Deoxycytidine ⇌  (extracellular space)

73. Deoxy D Ribose exchange (EX_drib_e)
   Deoxyribose ⇌  (extracellular space)

74. Enterochelin exchange (EX_enter_e)
   Enterochelin ⇌  (extracellular space)

75. Exchange of Flavin adenine dinucleotide oxidized (EX_fad_e)
   FAD ⇌  (extracellular space)

76. Iron III  chelated carboxymycobactin T  R8 carbon  final carbon is carboxyl group  exchange (EX_fcmcbtt_e)
   Iron(III) chelated carboxymycobactin T (R=8 carbon, final carbon is carboxyl group) ⇌  (extracellular space)

77. Fe2+ exchange (EX_fe2_e)
   Fe2+ ⇌  (extracellular space)

78. Fe3+ exchange (EX_fe3_e)
   Iron (Fe3+) ⇌  (extracellular space)

79. Fe(III)dicitrate exchange (EX_fe3dcit_e)
   Fe(III)dicitrate ⇌  (extracellular space)

80. Iron III  chelated mycobactin T exchange (EX_fe3mcbtt_e)
   Iron III chelated mycobactin T ⇌  (extracellular space)

81. Ferrypyoverdine  P putida KT2440 specific  exchange (EX_fe3pyovd_kt_e)
   Ferrypyoverdine P putida KT2440 specific ⇌  (extracellular space)

82. Fe-enterobactin exchange (EX_feenter_e)
   Fe-enterobactin ⇌  (extracellular space)

83. Ferroxamine exchange (EX_feoxam_e)
   Generic ferrioxamine-Fe-III ⇌  (extracellular space)

84. Ferroxamine minus Fe(3) exchange (EX_feoxam_un_e)
   Ferroxamine minus Fe(3) ⇌  (extracellular space)

85. FMN exchange (EX_fmn_e)
   FMN C17H19N4O9P ⇌  (extracellular space)

86. EX fol LPAREN e RPAREN (EX_fol_e)
   Folate ⇌  (extracellular space)

87. D-Fructose exchange (EX_fru_e)
   D-Fructose ⇌  (extracellular space)

88. EX_fuc_e
   L-fuculose ⇌  (extracellular space)

89. Beta D-Galactose exchange (EX_gal_bD_e)
   Beta D-Galactose ⇌  (extracellular space)

90. D-Galactose exchange (EX_gal_e)
   D-Galactose ⇌  (extracellular space)

91. D Galactosamine exchange (EX_galam_e)
   D Galactosamine C6H13NO5 ⇌  (extracellular space)

92. Galactitol exchange (EX_galt_e)
   Galactitol ⇌  (extracellular space)

93. D-Glucosamine exchange (EX_gam_e)
   D-Glucosamine ⇌  (extracellular space)

94. D-Glucose exchange (EX_glc__D_e)
   D-Glucose ⇌  (extracellular space)

95. EX_glc__aD_e
   Alpha D-glucose ⇌  (extracellular space)

96. L-Glutamine exchange (EX_gln__L_e)
   L-Glutamine ⇌  (extracellular space)

97. L-Glutamate exchange (EX_glu__L_e)
   L-Glutamate ⇌  (extracellular space)

98. Gly asn L exchange (EX_gly_asn__L_e)
   Gly asn L ⇌  (extracellular space)

99. Gly asp L exchange (EX_gly_asp__L_e)
   Gly asp L ⇌  (extracellular space)

100. Gly-cys exchange (EX_gly_cys_e)
   Gly-Cys ⇌  (extracellular space)

101. Glycine exchange (EX_gly_e)
   Glycine ⇌  (extracellular space)

102. EX_gly_gln_e
   Gly-Gln ⇌  (extracellular space)

103. Gly glu L exchange (EX_gly_glu__L_e)
   Gly glu L ⇌  (extracellular space)

104. EX_gly_leu_e
   Gly-Leu ⇌  (extracellular space)

105. Gly-met exchange (EX_gly_met_e)
   Gly-Met ⇌  (extracellular space)

106. Gly-Phe exchange (EX_gly_phe_e)
   Gly-Phe ⇌  (extracellular space)

107. Gly pro L exchange (EX_gly_pro__L_e)
   Gly pro L C7H12N2O3 ⇌  (extracellular space)

108. Gly-tyr exchange (EX_gly_tyr_e)
   Gly-Tyr ⇌  (extracellular space)

109. Glycine betaine exchange (EX_glyb_e)
   Glycine betaine ⇌  (extracellular space)

110. Glycerol 3-phosphate exchange (EX_glyc3p_e)
   Glycerol 3-phosphate ⇌  (extracellular space)

111. EX_glyglygln_e
   Glycine-glycine-glutamine tripeptide ⇌  (extracellular space)

112. Reduced glutathione exchange (EX_gthrd_e)
   Reduced glutathione ⇌  (extracellular space)

113. Guanine exchange (EX_gua_e)
   Guanine ⇌  (extracellular space)

114. H2 exchange (EX_h2_e)
   Hydrogen ⇌  (extracellular space)

115. Hydrogen peroxide exchange (EX_h2o2_e)
   Hydrogen peroxide ⇌  (extracellular space)

116. H2O exchange (EX_h2o_e)
   H2O ⇌  (extracellular space)

117. Hydrogen sulfide exchange (EX_h2s_e)
   Hydrogen sulfide ⇌  (extracellular space)

118. H+ exchange (EX_h_e)
   H+ ⇌  (extracellular space)

119. EX_ham_e
   Hydroxylamine ⇌  (extracellular space)

120. L-Histidine exchange (EX_his__L_e)
   L-Histidine ⇌  (extracellular space)

121. Hydroquinone exchange (EX_hqn_e)
   Hydroquinone ⇌  (extracellular space)

122. Hypoxanthine exchange (EX_hxan_e)
   Hypoxanthine ⇌  (extracellular space)

123. L-Isoleucine exchange (EX_ile__L_e)
   L-Isoleucine ⇌  (extracellular space)

124. Myo-Inositol exchange (EX_inost_e)
   Myo-Inositol ⇌  (extracellular space)

125. EX_istfrnA_e
   Iron bound extracellular staphyloferrin A ⇌  (extracellular space)

126. EX_istfrnB_e
   Iron bound extracellular staphyloferrin B ⇌  (extracellular space)

127. K+ exchange (EX_k_e)
   Potassium ⇌  (extracellular space)

128. L-Lactate exchange (EX_lac__L_e)
   L-Lactate ⇌  (extracellular space)

129. Lactose exchange (EX_lcts_e)
   Lactose ⇌  (extracellular space)

130. L-Leucine exchange (EX_leu__L_e)
   L-Leucine ⇌  (extracellular space)

131. L-Lysine exchange (EX_lys__L_e)
   L-Lysine ⇌  (extracellular space)

132. EX_lysglugly_e
   Lysine-glutamine-glycine tripeptide ⇌  (extracellular space)

133. Alpha Methyl D glucoside exchange (EX_madg_e)
   Alpha Methyl D glucoside ⇌  (extracellular space)

134. L-Malate exchange (EX_mal__L_e)
   L-Malate ⇌  (extracellular space)

135. Maltose exchange (EX_malt_e)
   Maltose ⇌  (extracellular space)

136. EX malthp LPAREN e RPAREN (EX_malthp_e)
   Maltoheptaose ⇌  (extracellular space)

137. Maltohexaose exchange (EX_malthx_e)
   Maltohexaose ⇌  (extracellular space)

138. Maltotriose exchange (EX_malttr_e)
   Maltotriose ⇌  (extracellular space)

139. D-Mannose exchange (EX_man_e)
   D-Mannose ⇌  (extracellular space)

140. 2(alpha-D-Mannosyl)-D-glycerate exchange (EX_manglyc_e)
   2(alpha-D-Mannosyl)-D-glycerate ⇌  (extracellular space)

141. Beta Methylglucoside exchange (EX_mbdg_e)
   Beta Methylglucoside ⇌  (extracellular space)

142. Mycobactin T exchange (EX_mcbtt_e)
   Mycobactin T ⇌  (extracellular space)

143. Methanol exchange (EX_meoh_e)
   Methanol ⇌  (extracellular space)

144. Met L ala L exchange (EX_met_L_ala__L_e)
   Met L ala L C8H16N2O3S ⇌  (extracellular space)

145. D-Methionine exchange (EX_met__D_e)
   D-Methionine ⇌  (extracellular space)

146. L-Methionine exchange (EX_met__L_e)
   L-Methionine ⇌  (extracellular space)

147. L Methionine S oxide exchange (EX_metox_e)
   L Methionine S oxide ⇌  (extracellular space)

148. L-methionine-R-sulfoxide exchange (EX_metsox_R__L_e)
   L-methionine-R-sulfoxide ⇌  (extracellular space)

149. L-Methionine S-oxide exchange (EX_metsox_S__L_e)
   L-Methionine Sulfoxide ⇌  (extracellular space)

150. Mg exchange (EX_mg2_e)
   Magnesium ⇌  (extracellular space)

151. Mn2+ exchange (EX_mn2_e)
   Manganese ⇌  (extracellular space)

152. D-Mannitol exchange (EX_mnl_e)
   D-Mannitol ⇌  (extracellular space)

153. Methanesulfonate exchange (EX_mso3_e)
   Methanesulfonate ⇌  (extracellular space)

154. (2R,4S)-2-methyl-2,3,3,4-tetrahydroxytetrahydrofuran exchange (EX_mththf_e)
   (2R,4S)-2-methyl-2,3,3,4-tetrahydroxytetrahydrofuran ⇌  (extracellular space)

155. Ammonia exchange (EX_nh4_e)
   Ammonium ⇌  (extracellular space)

156. Nitrate exchange (EX_no3_e)
   Nitrate ⇌  (extracellular space)

157. O2 exchange (EX_o2_e)
   O2 ⇌  (extracellular space)

158. L-Phenylalanine exchange (EX_phe__L_e)
   L-Phenylalanine ⇌  (extracellular space)

159. Protoheme exchange (EX_pheme_e)
   Protoheme ⇌  (extracellular space)

160. Phosphate exchange (EX_pi_e)
   Phosphate ⇌  (extracellular space)

161. Propanoyl phosphate exchange (EX_ppap_e)
   Propanoyl phosphate ⇌  (extracellular space)

162. EX_ppat_e
   Phosphonate ⇌  (extracellular space)

163. Diphosphate exchange (EX_ppi_e)
   Diphosphate ⇌  (extracellular space)

164. L-Proline exchange (EX_pro__L_e)
   L-Proline ⇌  (extracellular space)

165. L-Prolinylglycine exchange (EX_progly_e)
   L-Prolinylglycine ⇌  (extracellular space)

166. EX_prohisglu_e
   Proline-histidine-glutamine tripeptide ⇌  (extracellular space)

167. Putrescine exchange (EX_ptrc_e)
   Putrescine ⇌  (extracellular space)

168. Pyoverdine  P putida specific  exchange (EX_pyovd_kt_e)
   Pyoverdine P putida specific ⇌  (extracellular space)

169. Raffinose exchange (EX_raffin_e)
   Raffinose ⇌  (extracellular space)

170. D-Ribose exchange (EX_rib__D_e)
   D-Ribose ⇌  (extracellular space)

171. Riboflavin exchange (EX_ribflv_e)
   Riboflavin C17H20N4O6 ⇌  (extracellular space)

172. EX s LPAREN e RPAREN (EX_s_e)
   Sulfur ⇌  (extracellular space)

173. Salmochelin-S2 Exchange (EX_salchs2_e)
   Salmochelin-S2 ⇌  (extracellular space)

174. Salmochelin-S2-Fe-III Exchange (EX_salchs2fe_e)
   Salmochelin-S2-Fe-III ⇌  (extracellular space)

175. Salmochelin S4 exchange (EX_salchs4_e)
   Salmochelin-S4 ⇌  (extracellular space)

176. Salmochelin S4 Fe III exchange (EX_salchs4fe_e)
   Salmochelin-S4-Fe-III ⇌  (extracellular space)

177. Salicin exchange (EX_salcn_e)
   Salicin ⇌  (extracellular space)

178. D-Sorbitol exchange (EX_sbt__D_e)
   D-Sorbitol ⇌  (extracellular space)

179. Selenate exchange (EX_sel_e)
   Selenate ⇌  (extracellular space)

180. D-Serine exchange (EX_ser__D_e)
   D-Serine ⇌  (extracellular space)

181. L-Serine exchange (EX_ser__L_e)
   L-Serine ⇌  (extracellular space)

182. EX_serglugly_e
   Serine-glutamine-glycine tripeptide ⇌  (extracellular space)

183. Selenite exchange (EX_slnt_e)
   Selenite ⇌  (extracellular space)

184. Sulfate exchange (EX_so4_e)
   Sulfate ⇌  (extracellular space)

185. Spermidine exchange (EX_spmd_e)
   Spermidine ⇌  (extracellular space)

186. EX_stfrnA_e
   Staphyloferrin A ⇌  (extracellular space)

187. EX_stfrnB_e
   Staphyloferrin B ⇌  (extracellular space)

188. Sucrose exchange (EX_sucr_e)
   Sucrose ⇌  (extracellular space)

189. Sulfoacetate exchange (EX_sula_e)
   Sulfoacetate ⇌  (extracellular space)

190. EX_tgt_e
   Tagatose ⇌  (extracellular space)

191. Thiamin exchange (EX_thm_e)
   Thiamin ⇌  (extracellular space)

192. L-Threonine exchange (EX_thr__L_e)
   L-Threonine ⇌  (extracellular space)

193. Thymine exchange (EX_thym_e)
   Thymine ⇌  (extracellular space)

194. EX_tmam_e
   Trimethylamine ⇌  (extracellular space)

195. Trehalose exchange (EX_tre_e)
   Trehalose ⇌  (extracellular space)

196. L-Tryptophan exchange (EX_trp__L_e)
   L-Tryptophan ⇌  (extracellular space)

197. L-Tyrosine exchange (EX_tyr__L_e)
   L-Tyrosine ⇌  (extracellular space)

198. Uracil exchange (EX_ura_e)
   Uracil ⇌  (extracellular space)

199. Urea exchange (EX_urea_e)
   Urea ⇌  (extracellular space)

200. L-Valine exchange (EX_val__L_e)
   L-Valine ⇌  (extracellular space)

201. Xanthine exchange (EX_xan_e)
   Xanthine ⇌  (extracellular space)

202. D-Xylose exchange (EX_xyl__D_e)
   D-Xylose ⇌  (extracellular space)

203. Zinc exchange (EX_zn2_e)
   Zinc ⇌  (extracellular space)